One subsystem of Path2Models BMID000000140501, a genome-scale metabolic model of Streptococcus thermophilus (strain CNRZ 1066): 4 reactions and 12 genes.
The model assigns no subsystems; reactions are grouped by the KEGG pathway of their KEGG reaction, so a group may be only a fragment of its pathway. Arrows are two-way because the pipeline did not curate directions.

- H(+) + S-adenosyl-L-homocysteine + Hordenine ⇌ S-adenosyl-L-methionine + N-methyltyraminium in the intracellular. R03943 (EC 2.1.1.-), encoded by str0376 or str1000 or str1616.
- 2-oxoglutarate + L-tyrosine zwitterion ⇌ 3-(4-hydroxyphenyl)pyruvate + L-glutamate in the intracellular. L-tyrosine:2-oxoglutarate aminotransferase (EC 2.6.1.1, 2.6.1.5, 2.6.1.57, 2.6.1.9), no gene assigned.
- 3,4-dihydroxyphenylethyleneglycol + NAD(+) ⇌ H(+) + NADH(2-) + 3,4-dihydroxymandelaldehyde in the intracellular. 3,4-dihydroxyphenylethyleneglycol:NAD+ oxidoreductase (EC 1.1.1.1), encoded by str0882 or str0936 or str1881 or str1882 or str1884 or MetaCyc_GHWB_918_MONOMER or MetaCyc_GHWB_919_MONOMER or MetaCyc_GHWB_920_MONOMER or MetaCyc_GHWB_969_MONOMER.
- H(+) + NADH(2-) + (4-hydroxyphenyl)acetaldehyde ⇌ 2-(4-hydroxyphenyl)ethanol + NAD(+) in the intracellular. 4-Hydroxyphenylethanol:NAD+ oxidoreductase (EC 1.1.1.1, 1.1.1.90), encoded by MetaCyc_GHWB_918_MONOMER or MetaCyc_GHWB_919_MONOMER or MetaCyc_GHWB_920_MONOMER or MetaCyc_GHWB_969_MONOMER.

Subsystem: Tyrosine metabolism